One subsystem of SRR9206394.asm1 (Gibbons-Lab/2021_microbiome_course_data), a genome-scale metabolic model of an organism or community that the file does not name: 10 reactions and 10 genes.
The model file names no subsystems; reactions are grouped by the subsystem or pathway that their identifiers have in BiGG, VMH, KEGG or MetaCyc, so a group may be only a fragment of its pathway.

1. 2 Methylprop 2 enoyl CoA  2 Methylbut 2 enoyl CoA, EC 4.2.1.17
   Trans-2-Methylbut-2-enoyl-CoA + H2O -> (S)-3-Hydroxy-2-methylbutyryl-CoA  (cytosol)
   Genes: k141_93_53

2. 3 hydroxyacyl CoA dehydrogenase  2 Methylacetoacetyl CoA, EC 1.1.1.178, 1.1.1.35
   (S)-3-Hydroxy-2-methylbutyryl-CoA + NAD+ <-> 2-Methyl-3-acetoacetyl-CoA + H+ + NADH  (cytosol)
   Genes: k141_84_13

3. 2-Methylacetyl-CoA thiolase, EC 2.3.1.16, 2.3.1.9
   2-Methyl-3-acetoacetyl-CoA + CoA -> Acetyl-CoA + Propanoyl-CoA  (cytosol)

4. Methylcrotonoyl-CoA carboxylase, EC 6.4.1.4
   3-Methylbut-2-enoyl-CoA + ATP + Bicarbonate -> 3-Methylglutaconyl-CoA + ADP + H+ + Phosphate  (cytosol)
   Genes: (k141_85_70 and k141_85_72) or (k141_85_72 and k141_95_189)

5. Methylglutaconyl-CoA hydratase, EC 4.2.1.18
   3-Methylglutaconyl-CoA + H2O <-> Hydroxymethylglutaryl CoA  (cytosol)

6. 2-oxoisovalerate dehydrogenase (acylating; 4-methyl-2-oxopentaoate), EC 1.2.1.25
   4-Methyl-2-oxopentanoate + CoA + NAD+ <-> CO2 + Isovaleryl-CoA + NADH  (cytosol)
   Genes: (k141_23_77 and k141_34_82) or (k141_34_82 and k141_34_83) or (k141_34_82 and k141_71_124) or (k141_23_77 and k141_34_82 and k141_34_83) or (k141_34_80 and k141_34_82 and k141_34_83) or (k141_34_82 and k141_34_83 and k141_71_124)

7. 2-oxoisovalerate dehydrogenase (acylating; 3-methyl-2-oxobutanoate), EC 1.2.1.25
   3-Methyl-2-oxobutanoate + CoA + NAD+ -> CO2 + Isobutyryl-CoA + NADH  (cytosol)
   Genes: (k141_23_77 and k141_34_82) or (k141_34_82 and k141_34_83) or (k141_34_82 and k141_71_124) or (k141_23_77 and k141_34_82 and k141_34_83) or (k141_34_80 and k141_34_82 and k141_34_83) or (k141_34_82 and k141_34_83 and k141_71_124)

8. R02661
   FAD + Isobutyryl-CoA <-> 2-Methylprop-2-enoyl-CoA + FADH2  (cytosol)

9. 3-hydroxyacyl-CoA dehydratase (3-hydroxyisobutyryl-CoA) (mitochondria), EC 4.2.1.17
   2-Methylprop-2-enoyl-CoA + H2O -> (S)-3-Hydroxyisobutyryl-CoA  (cytosol)
   Genes: k141_93_53

10. 2-oxoisovalerate dehydrogenase (acylating; 3-methyl-2-oxopentanoate), EC 1.2.1.25
   (S)-3-Methyl-2-oxopentanoate + CoA + NAD+ -> 2-Methylbutanoyl-CoA + CO2 + NADH  (cytosol)
   Genes: (k141_23_77 and k141_34_82) or (k141_34_82 and k141_34_83) or (k141_34_82 and k141_71_124) or (k141_23_77 and k141_34_82 and k141_34_83) or (k141_34_80 and k141_34_82 and k141_34_83) or (k141_34_82 and k141_34_83 and k141_71_124)

Genes: k141_93_53, k141_84_13, k141_85_70, k141_85_72, k141_95_189, k141_23_77, k141_34_82, k141_34_83, k141_71_124, k141_34_80

Subsystem: Valine, leucine and isoleucine degradation